One subsystem of Path2Models BMID000000140654, a genome-scale metabolic model of Methylobacterium extorquens (strain DSM 5838 / DM4): 24 reactions and 28 genes.
The model assigns no subsystems; reactions are grouped by the KEGG pathway of their KEGG reaction, so a group may be only a fragment of its pathway. Arrows are two-way because the pipeline did not curate directions.

- acetoacetate + succinyl-CoA(5-) <-> acetoacetyl-CoA(4-) + succinate(2-) in the intracellular. succinyl-CoA:acetoacetate CoA-transferase (EC 2.8.3.5), encoded by METD_RS16635 or METD_RS16640.
- CoA + acetoacetyl-CoA(4-) <-> 2 acetyl-CoA(4-) in the intracellular. Acetyl-CoA:acetyl-CoA C-acetyltransferase (EC 2.3.1.16, 2.3.1.9), encoded by METD_RS18300 or METD_RS19425.
- H2O + 3-methylbut-2-enoyl-CoA <-> 3-hydroxyisovaleryl-CoA in the intracellular. 3-Hydroxyisopentyl-CoA hydro-lyase (EC 4.2.1.17), encoded by METD_RS18285 or METD_RS23945.
- H2O + 2-methylbut-2-enoyl-CoA <-> (2S,3S)-3-hydroxy-2-methylbutanoyl-CoA(4-) in the intracellular. (2S,3S)-3-Hydroxy-2-methylbutanoyl-CoA hydro-liase (EC 4.2.1.17), encoded by METD_RS18285 or METD_RS23945.
- H(+) + NADH(2-) + 2-methylacetoacetyl-CoA(4-) <-> (2S,3S)-3-hydroxy-2-methylbutanoyl-CoA(4-) + NAD(+) in the intracellular. (2S,3S)-3-hydroxy-2-methylbutanoyl-CoA:NAD+ oxidoreductase (EC 1.1.1.178, 1.1.1.35), encoded by METD_RS18285.
- H(+) + NADH(2-) + Enzyme N6-(lipoyl)lysine <-> dihydrolipoylprotein + NAD(+) in the intracellular. enzyme N6-(dihydrolipoyl)lysine:NAD+ oxidoreductase (EC 1.8.1.4), encoded by lpdA or lpdA or METD_RS23130 or METD_RS10190 or odhB or pdhA or METD_RS15995 or METD_RS16005.
- dihydrolipoylprotein + 2-methylbutanoyl-CoA <-> CoA + [Dihydrolipoyllysine-residue (2-methylpropanoyl)transferase] S-(2-methylbutanoyl)dihydrolipoyllysine in the intracellular. (S)-2-methylbutanoyl-CoA:enzyme N6-(dihydrolipoyl)lysine S-(2-methylbutanoyl)transferase (EC 2.3.1.168), encoded by lpdA or lpdA or METD_RS23130.
- H(+) + [Dihydrolipoyllysine-residue (2-methylpropanoyl)transferase] S-(2-methylbutanoyl)dihydrolipoyllysine + Thiamine diphosphate <-> 2-Methyl-1-hydroxybutyl-TPP + Enzyme N6-(lipoyl)lysine in the intracellular. R07604 (EC 1.2.4.4), encoded by lpdA or lpdA or METD_RS23130.
- 2 H(+) + (S)-3-methyl-2-oxovalerate + Thiamine diphosphate <-> CO(2) + 2-Methyl-1-hydroxybutyl-TPP in the intracellular. R07603 (EC 1.2.4.4), encoded by lpdA or lpdA or METD_RS23130.
- CoA + NAD(+) + (S)-methylmalonate semialdehyde <-> NADH(2-) + CO(2) + propionyl-CoA(4-) in the intracellular. (S)-Methylmalonate semialdehyde:NAD+ oxidoreductase (CoA-propanoylating) (EC 1.2.1.27), encoded by METD_RS08110.
- 3-hydroxy-2-isobutyrate + NAD(+) <-> H(+) + NADH(2-) + (S)-methylmalonate semialdehyde in the intracellular. 3-Hydroxy-2-methylpropanoate:NAD+ oxidoreductase (EC 1.1.1.31, 1.1.1.35), encoded by METD_RS18285 or MetaCyc_GJA1_3342_MONOMER.
- H2O + NAD(+) + (S)-methylmalonate semialdehyde <-> 2 H(+) + NADH(2-) + methylmalonate(2-) in the intracellular. (S)-Methylmalonate semialdehyde:NAD+ oxidoreductase (EC 1.2.1.3), encoded by adh.
- H(+) + NADH(2-) + NH4(+) + 4-methyl-2-oxopentanoate <-> L-leucine zwitterion + H2O + NAD(+) in the intracellular. L-leucine:NAD+ oxidoreductase (deaminating) (EC 1.4.1.9), encoded by METD_RS14875 or METD_RS22225 or METD_RS25890.
- 4-methyl-2-oxopentanoate + L-glutamate <-> L-leucine zwitterion + 2-oxoglutarate in the intracellular. L-Leucine:2-oxoglutarate aminotransferase (EC 2.6.1.42, 2.6.1.6, 2.6.1.67), encoded by METD_RS14875 or METD_RS22225 or METD_RS25890 or MetaCyc_GJA1_3250_MONOMER or MetaCyc_GJA1_5562_MONOMER.
- 3-methyl-2-oxobutanoate + L-glutamate <-> L-valine zwitterion + 2-oxoglutarate in the intracellular. L-Valine:2-oxoglutarate aminotransferase (EC 2.6.1.42, 2.6.1.6), encoded by METD_RS14875 or METD_RS22225 or METD_RS25890 or MetaCyc_GJA1_3250_MONOMER or MetaCyc_GJA1_5562_MONOMER.
- 2-oxoglutarate + L-isoleucine zwitterion <-> (S)-3-methyl-2-oxovalerate + L-glutamate in the intracellular. L-Isoleucine:2-oxoglutarate aminotransferase (EC 2.6.1.42, 2.6.1.67), encoded by METD_RS14875 or METD_RS22225 or METD_RS25890 or MetaCyc_GJA1_3250_MONOMER or MetaCyc_GJA1_5562_MONOMER.
- H2O + L-isoleucine zwitterion + dioxygen <-> NH4(+) + hydrogen peroxide + (S)-3-methyl-2-oxovalerate in the intracellular. L-Isoleucine:oxygen oxidoreductase (deaminating) (EC 1.4.3.2), encoded by METD_RS14875 or METD_RS22225 or METD_RS25890.
- H(+) + NADH(2-) + NH4(+) + 3-methyl-2-oxobutanoate <-> L-valine zwitterion + H2O + NAD(+) in the intracellular. L-Valine:NAD+ oxidoreductase(deaminating) (EC 1.4.1.23, 1.4.1.9), encoded by METD_RS14875 or METD_RS22225 or METD_RS25890.
- 2-oxoglutarate + (S)-3-aminoisobutyric acid zwitterion <-> L-glutamate + (S)-methylmalonate semialdehyde in the intracellular. L-3-amino-isobutanoate:2-oxoglutarate aminotransferase (EC 2.6.1.22), encoded by MetaCyc_GJA1_4983_MONOMER.
- L-alanine zwitterion + (S)-methylmalonate semialdehyde <-> (S)-3-aminoisobutyric acid zwitterion + pyruvate in the intracellular. L-Alanine:3-oxopropanoate aminotransferase (EC 2.6.1.18), encoded by aptA.
- H(+) + (S)-methylmalonyl-CoA(5-) + ADP + phosphate <-> ATP + bicarbonate + propionyl-CoA(4-) in the intracellular. Propanoyl-CoA:carbon-dioxide ligase (ADP-forming) (EC 6.4.1.3), encoded by METD_RS00735 or METD_RS17025.
- succinyl-CoA(5-) <-> (R)-methylmalonyl-CoA(5-) in the intracellular. (R)-Methylmalonyl-CoA CoA-carbonylmutase (EC 5.4.99.2), encoded by METD_RS14135 or scpA.
- (R)-methylmalonyl-CoA(5-) <-> (S)-methylmalonyl-CoA(5-) in the intracellular. Methylmalonyl-CoA epimerase (EC 5.1.99.1), encoded by mce.
- H2O + methacrylyl-CoA <-> (S)-3-hydroxyisobutyryl-CoA in the intracellular. (S)-3-Hydroxyisobutyryl-CoA hydro-lyase (EC 4.2.1.17), encoded by METD_RS18285 or METD_RS23945.

Genes: lpdA, METD_RS23130, METD_RS10190, odhB, pdhA, METD_RS15995, METD_RS16005, METD_RS18300, METD_RS19425, METD_RS16635, METD_RS16640, METD_RS18285, METD_RS23945, METD_RS14875, METD_RS22225, METD_RS25890, MetaCyc_GJA1_3250_MONOMER, MetaCyc_GJA1_5562_MONOMER, MetaCyc_GJA1_3342_MONOMER, METD_RS14135, scpA, mce, METD_RS00735, METD_RS17025, adh, METD_RS08110, aptA, MetaCyc_GJA1_4983_MONOMER

Subsystem: Valine, leucine and isoleucine degradation